One subsystem of Filifactor alocis ATCC 35896 (cgj-tang/MAMBO_MCMC_run), a genome-scale metabolic model of Filifactor alocis ATCC 35896: 3 reactions and 3 genes.
The model file names no subsystems; reactions are grouped by the subsystem or pathway that their identifiers have in BiGG, VMH, KEGG or MetaCyc, so a group may be only a fragment of its pathway.

1. acyl-CoA dehydrogenase (Isobutiryl-CoA), EC 1.3.8.1
   2 isobutyryl-CoA(4-) + O2 -> 2 2-Methylprop-2-enoyl-CoA + 2 H2O  (cytosol)
   Genes: g.26890.CDS.499 or g.26890.CDS.1533

2. L-leucine:NAD+ oxidoreductase(deaminating), EC 1.4.1.9
   H2O + L-leucine + NAD+ <-> 4-methyl-2-oxopentanoate + H+ + NADH + Ammonium  (cytosol)
   Genes: Unknown

3. L-threonine deaminase, EC 4.3.1.19
   L-threonine -> 2-Oxobutanoate + Ammonium  (cytosol)

Subsystem: Valine, leucine, and isoleucine metabolism